MetaCyc:sucrose degradation II (sucrose synthase) in an organism or community that the file does not name
Subsystem of Model Exported from COBRA Toolbox (emilpaulitz/PCM), a genome-scale metabolic model of an organism or community that the file does not name. It holds 8 reactions and 3 genes.

1. Phosphoglucomutase, EC 5.4.2.2
   beta-D-glucose 6-phosphate + 0.0396001 prot_G01260 => Glucose 1-phosphate  (chloroplast)
   Genes: ATZin9_5G50290

2. Phosphoglucomutase (reversible), EC 5.4.2.2
   Glucose 1-phosphate + 0.116747 prot_G01260 => beta-D-glucose 6-phosphate  (chloroplast)
   Genes: ATZin9_5G50290

3. alpha-D-glucose 1,6-phosphomutase, EC 5.4.2.2
   2 H+, proton + Glucose 1-phosphate + 0.116747 prot_G01260 => D-Glucose 6-phosphate  (chloroplast)
   Genes: ATZin9_5G50290

4. alpha-D-glucose 1,6-phosphomutase (reversible), EC 5.4.2.2
   D-Glucose 6-phosphate + 0.0396001 prot_G01260 => 2 H+, proton + Glucose 1-phosphate  (chloroplast)
   Genes: ATZin9_5G50290

5. UDPG pyrophosphorylase, EC 2.7.7.9
   Uridine triphosphate + H+, proton + Glucose 1-phosphate + 0.0365369 prot_G00768 => Diphosphate, Pyrophosphate + UDP-Glucose  (chloroplast)
   Genes: ATZin9_3G51250

6. UDPG pyrophosphorylase (reversible), EC 2.7.7.9
   Diphosphate, Pyrophosphate + UDP-Glucose + 0.0365369 prot_G00768 => Uridine triphosphate + H+, proton + Glucose 1-phosphate  (chloroplast)
   Genes: ATZin9_3G51250

7. alpha-D-Glucose 6-phosphate ketol-isomerase, EC 5.3.1.9
   alpha-D-Glucose 6-phosphate + 0.00466817 prot_G01050 => D-Fructose 6-phosphate  (chloroplast)
   Genes: ATZin9_4G32030

8. alpha-D-Glucose 6-phosphate ketol-isomerase (reversible), EC 5.3.1.9
   D-Fructose 6-phosphate + 0.0239154 prot_G01050 => alpha-D-Glucose 6-phosphate  (chloroplast)
   Genes: ATZin9_4G32030

Genes: ATZin9_5G50290, ATZin9_4G32030, ATZin9_3G51250